Pathway: Metabolic pathways - Burkholderia sp. JP2-270 (part 8 of 11)
KEGG pathway burk01100
Organism: Burkholderia sp. JP2-270 (Prokaryotes > Bacteria > Betaproteobacteria > Burkholderia)
Projected from a reference pathway through KEGG orthologs, so not all of it need apply to this organism.

Further reactions:
* Phosphonoacetaldehyde <=> Phosphonoacetate. Phosphonoacetaldehyde + NAD+ + H2O <=> Phosphonoacetate + NADH + H+ (R04251, EC 1.2.1.-). Catalysed by phosphonoacetaldehyde dehydrogenase: phnY (DM992_04080), phnY (DM992_24150).
* Phosphonoacetate <=> Acetate. Phosphonoacetate + H2O <=> Acetate + Orthophosphate (R00318, EC 3.11.1.2). Catalysed by phosphonoacetate hydrolase: phnA (DM992_04075), phnA (DM992_24155).
* Pyruvate <=> (R)-Lactate. (R)-Lactate + 2 Ferricytochrome c <=> Pyruvate + 2 Ferrocytochrome c + 2 H+ (R00197, EC 1.1.2.4). Catalysed by D-lactate dehydrogenase (cytochrome): DM992_00330.
* Acetyl phosphate <=> Acetate. Acetyl phosphate + H2O <=> Acetate + Orthophosphate (R00317, EC 3.6.1.7). Catalysed by acylphosphatase: DM992_25315.
* Pyruvate <=> Acetyl-CoA. Pyruvate + CoA + NAD+ <=> Acetyl-CoA + CO2 + NADH + H+ (R00209, EC 1.2.1.104). Catalysed by pyruvate dehydrogenase E1 component subunit alpha: pdhA (DM992_39790); pyruvate dehydrogenase E1 component subunit beta: DM992_39795; pyruvate dehydrogenase E1 component: aceE (DM992_09545), aceE (DM992_15015), DM992_27470; dihydrolipoyl dehydrogenase: lpdA; pyruvate dehydrogenase E2 component (dihydrolipoyllysine-residue acetyltransferase): aceF (DM992_09550), DM992_11440, DM992_39800.
* Pyruvate <=> (R)-Lactate. (R)-Lactate + NAD+ <=> Pyruvate + NADH + H+ (R00704, EC 1.1.1.28). Catalysed by D-lactate dehydrogenase (quinone): DM992_26600; D-lactate dehydrogenase: DM992_17475.
* Pyruvate <=> L-Cysteine. L-Cysteine + H2O <=> Hydrogen sulfide + Pyruvate + Ammonia (R00782, EC 4.4.1.1, 4.4.1.13). Catalysed by cystathionine gamma-lyase: DM992_18125; cysteine-S-conjugate beta-lyase: DM992_11735, metC.
* L-Cystine <=> Thiocysteine. L-Cystine + H2O <=> Pyruvate + Ammonia + Thiocysteine (R02408, EC 4.4.1.1, 4.4.1.13). Catalysed by cystathionine gamma-lyase: DM992_18125; cysteine-S-conjugate beta-lyase: DM992_11735, metC.
* Pyruvate <=> D-Alanine. D-Alanine + 2-Oxoglutarate <=> Pyruvate + D-Glutamate (R01148, EC 2.6.1.21). Catalysed by D-alanine transaminase: DM992_05390.
* D-Alanine <=> D-Alanyl-D-alanine. ATP + 2 D-Alanine <=> ADP + Orthophosphate + D-Alanyl-D-alanine (R01150, EC 6.3.2.4). Catalysed by D-alanine-D-alanine ligase: DM992_01220.
* Pyruvate <=> D-Alanine. D-Amino acid + Pyruvate <=> 2-Oxo acid + D-Alanine (R01344, EC 2.6.1.21). Catalysed by D-alanine transaminase: DM992_05390.
* Pyruvate <=> Mercaptopyruvate. Mercaptopyruvate + Thioredoxin <=> Hydrogen sulfide + Pyruvate + Thioredoxin disulfide (R03105, EC 2.8.1.2). Catalysed by thiosulfate/3-mercaptopyruvate sulfurtransferase: DM992_30175.
* L-Cysteine <=> D-Cysteine (R00903, EC 5.1.1.10). Catalysed by amino-acid racemase: DM992_09515.
* Pyruvate <=> Acetate. Pyruvate + Ubiquinone + H2O <=> Acetate + Ubiquinol + CO2 (R03145, EC 1.2.5.1). Catalysed by pyruvate dehydrogenase (quinone): DM992_27480.
* L-Cysteine + [Enzyme]-cysteine <=> [Enzyme]-S-sulfanylcysteine. [Enzyme]-cysteine + L-Cysteine <=> [Enzyme]-S-sulfanylcysteine + L-Alanine (R07460, EC 2.8.1.7). Catalysed by cysteine desulfurase: DM992_09610, DM992_27810.
* Pyruvate <=> (R)-Lactate. (R)-Lactate + Quinone <=> Pyruvate + Hydroquinone (R11591, EC 1.1.5.12). Catalysed by D-lactate dehydrogenase (quinone): DM992_26600.
* Phosphoenolpyruvate <=> Pyruvate. Nucleoside triphosphate + Pyruvate <=> NDP + Phosphoenolpyruvate (R02320, EC 2.7.1.40). Catalysed by pyruvate kinase: pyk.
* Oxaloacetate <=> L-Aspartate. L-Aspartate + H2O + Oxygen <=> Oxaloacetate + Ammonia + Hydrogen peroxide (R00357, EC 1.4.3.16). Catalysed by L-aspartate oxidase: DM992_07580.
* Glyoxylate <=> Glycolate. Glycolate + NAD+ <=> Glyoxylate + NADH + H+ (R00717, EC 1.1.1.29). Catalysed by glycerate dehydrogenase: DM992_12625.
* 2-Oxoglutarate <=> Succinyl-CoA. 2-Oxoglutarate + CoA + NAD+ <=> Succinyl-CoA + CO2 + NADH + H+ (R08549, EC 1.2.1.105). Catalysed by 2-oxoglutarate dehydrogenase E1 component: sucA; dihydrolipoyl dehydrogenase: lpdA; 2-oxoglutarate dehydrogenase E2 component (dihydrolipoamide succinyltransferase): DM992_13655.
* D-Glutamate <=> D-Glutamine. D-Glutamine + H2O <=> D-Glutamate + Ammonia (R01579, EC 3.5.1.2). Catalysed by glutaminase: DM992_22365.
* L-Glutamine <=> D-Glutamine (R00579, EC 5.1.1.10). Catalysed by amino-acid racemase: DM992_09515.
* trans,trans-Farnesyl diphosphate <=> Squalene. 2 trans,trans-Farnesyl diphosphate + NADPH + H+ <=> Squalene + 2 Diphosphate + NADP+ (R06223, EC 2.5.1.21). Catalysed by farnesyl-diphosphate farnesyltransferase: DM992_18960.
* Long-chain acyl-[acyl-carrier protein] <=> 5'-Methylthioadenosine. Acyl-[acyl-carrier protein] + S-Adenosyl-L-methionine <=> Acyl-carrier protein + 5'-Methylthioadenosine + N-Acyl-L-homoserine lactone (R08940, EC 2.3.1.184). Catalysed by acyl homoserine lactone synthase: DM992_30915; acyl homoserine lactone synthase: DM992_35965.
* Succinate semialdehyde <=> 2,4-Dihydroxyhept-2-enedioate. Succinate semialdehyde + Pyruvate <=> 2,4-Dihydroxyhept-2-enedioate (R01647, EC 4.1.2.52). Catalysed by 4-hydroxy-2-oxoheptanedioate aldolase: hpaI (DM992_19085).
* 2-Hydroxy-6-oxoocta-2,4,7-trienoate <=> 3-Vinylcatechol. 3-Vinylcatechol + Oxygen <=> 2-Hydroxy-6-oxoocta-2,4,7-trienoate (R05404, EC 1.13.11.2). Catalysed by catechol 2,3-dioxygenase: DM992_34335.
* 2-Methylpropanoyl-CoA <=> 2-Methylprop-2-enoyl-CoA. 2-Methylpropanoyl-CoA + Acceptor <=> 2-Methylprop-2-enoyl-CoA + Reduced acceptor (R02661, EC 1.3.8.7). Catalysed by acyl-CoA dehydrogenase: DM992_12800, DM992_19210, DM992_26975, DM992_36020.
* 2-Methylprop-2-enoyl-CoA <=> (S)-3-Hydroxyisobutyryl-CoA. 2-Methylprop-2-enoyl-CoA + H2O <=> (S)-3-Hydroxyisobutyryl-CoA (R04224, EC 4.2.1.17). Catalysed by enoyl-CoA hydratase: DM992_01340.
* (S)-3-Hydroxyisobutyrate <=> (S)-Methylmalonate semialdehyde. (S)-3-Hydroxyisobutyrate + NAD+ <=> (S)-Methylmalonate semialdehyde + NADH + H+ (R05066, EC 1.1.1.31). Catalysed by 3-hydroxyisobutyrate dehydrogenase: mmsB (DM992_20070), mmsB (DM992_22465), DM992_33155.
* (S)-Methylmalonate semialdehyde <=> Propanoyl-CoA. (S)-Methylmalonate semialdehyde + CoA + NAD+ <=> Propanoyl-CoA + CO2 + NADH + H+ (R00935, EC 1.2.1.27). Catalysed by malonate-semialdehyde dehydrogenase (acetylating) / methylmalonate-semialdehyde dehydrogenase: mmsA.
* (S)-Methylmalonate semialdehyde <=> Methylmalonate. (S)-Methylmalonate semialdehyde + NAD+ + H2O <=> Methylmalonate + NADH + H+ (R03869, EC 1.2.1.3). Catalysed by aldehyde dehydrogenase (NAD+): DM992_08030, DM992_11930, DM992_33150, DM992_34100, DM992_34820.
* (S)-Methylmalonate semialdehyde <=> L-3-Aminoisobutanoate. L-Alanine + (S)-Methylmalonate semialdehyde <=> Pyruvate + L-3-Aminoisobutanoate (R04187, EC 2.6.1.18). Catalysed by beta-alanine--pyruvate transaminase: DM992_18685.
* 2-Methylpropanoyl-CoA <=> [Dihydrolipoyllysine-residue (2-methylpropanoyl)transferase] S-(2-methylpropanoyl)dihydrolipoyllysine. 2-Methylpropanoyl-CoA + Enzyme N6-(dihydrolipoyl)lysine <=> CoA + [Dihydrolipoyllysine-residue (2-methylpropanoyl)transferase] S-(2-methylpropanoyl)dihydrolipoyllysine (R02662, EC 2.3.1.168). Catalysed by 2-oxoisovalerate dehydrogenase E2 component (dihydrolipoyl transacylase): DM992_15365.
* D-Phenylalanine <=> Phenylpyruvate. D-Phenylalanine + H2O + Quinone <=> Phenylpyruvate + Ammonia + Hydroquinone (R01374, EC 1.4.5.1). Catalysed by D-amino-acid dehydrogenase: DM992_02090, DM992_16290, DM992_37125.
* Phenylpyruvate <=> 2-Hydroxyphenylacetate. Phenylpyruvate + Oxygen <=> 2-Hydroxyphenylacetate + CO2 (R01372, EC 1.13.11.27). Catalysed by 4-hydroxyphenylpyruvate dioxygenase: hppD, DM992_18290.
* D-Phenylalanine <=> Phenylpyruvate. D-Phenylalanine + 2-Oxoglutarate <=> Phenylpyruvate + D-Glutamate (R01582, EC 2.6.1.21). Catalysed by D-alanine transaminase: DM992_05390.
* 2-Phenylacetamide <=> Phenylacetic acid. 2-Phenylacetamide + H2O <=> Phenylacetic acid + Ammonia (R02540, EC 3.5.1.4). Catalysed by amidase: DM992_02900, DM992_05435, DM992_20720, DM992_28260, DM992_28740, DM992_31285.
* Phenylacetic acid <=> Phenylacetaldehyde. Phenylacetaldehyde + NAD+ + H2O <=> Phenylacetic acid + NADH + H+ (R02536, EC 1.2.1.39). Catalysed by phenylacetaldehyde dehydrogenase: DM992_21365, DM992_22955, DM992_27835, DM992_34280, DM992_35380.
* Benzene-1,2,4-triol <=> 2-Maleylacetate. Benzene-1,2,4-triol + Oxygen <=> 2-Maleylacetate (R03891, EC 1.13.11.37). Catalysed by hydroxyquinol 1,2-dioxygenase: DM992_27845.
* Benzene-1,2,4-triol <=> 3-Hydroxy-cis,cis-muconate. Benzene-1,2,4-triol + Oxygen <=> 3-Hydroxy-cis,cis-muconate (R04061, EC 1.13.11.37). Catalysed by hydroxyquinol 1,2-dioxygenase: DM992_27845.
* 3-Fumarylpyruvate <=> Fumarate + Pyruvate. 3-Fumarylpyruvate + H2O <=> Fumarate + Pyruvate (R01085, EC 3.7.1.20). Catalysed by fumarylpyruvate hydrolase: DM992_32190.
* L-Phenylalanine <=> N-Acetyl-L-phenylalanine. Acetyl-CoA + L-Phenylalanine <=> CoA + N-Acetyl-L-phenylalanine (R00693, EC 2.3.1.53). Catalysed by L-phenylalanine/L-methionine N-acetyltransferase: DM992_25230.
* L-Phenylalanine <=> 2-Phenylacetamide. L-Phenylalanine + Oxygen <=> 2-Phenylacetamide + CO2 (R00698, EC 1.11.1.21). Catalysed by catalase-peroxidase: katG (DM992_00365).
* L-Phenylalanine <=> L-Tyrosine. Tetrahydrobiopterin + L-Phenylalanine + Oxygen <=> Dihydrobiopterin + L-Tyrosine + H2O (R01795, EC 1.14.16.1). Catalysed by phenylalanine-4-hydroxylase: DM992_03525.
* L-Tyrosine + 3,4-Dihydroxy-L-phenylalanine <=> Dopaquinone. 3,4-Dihydroxy-L-phenylalanine + L-Tyrosine + Oxygen <=> Dopaquinone + 3,4-Dihydroxy-L-phenylalanine + H2O (R02078, EC 1.14.18.1). Catalysed by tyrosinase: DM992_38035.
* 4-Hydroxyphenylacetaldehyde <=> 4-Hydroxyphenylacetate. 4-Hydroxyphenylacetaldehyde + NAD+ + H2O <=> 4-Hydroxyphenylacetate + NADH + H+ (R02695, EC 1.2.1.39). Catalysed by phenylacetaldehyde dehydrogenase: DM992_21365, DM992_22955, DM992_27835, DM992_34280, DM992_35380.
* 4-Hydroxyphenylacetate <=> 3,4-Dihydroxyphenylacetate. 4-Hydroxyphenylacetate + Oxygen + NADH + H+ <=> 3,4-Dihydroxyphenylacetate + NAD+ + H2O (R02698, EC 1.14.14.9). Catalysed by flavin reductase (NADH): hpaC.
* Mandelonitrile <=> Prunasin. Prunasin + H2O <=> Mandelonitrile + D-Glucose (R02558, EC 3.2.1.21). Catalysed by beta-glucosidase: DM992_08050, DM992_19300.
* Prunasin <=> Amygdalin. Prunasin + D-Glucose <=> Amygdalin + H2O (R02985, EC 3.2.1.21). Catalysed by beta-glucosidase: DM992_08050, DM992_19300.
* Quercetin <=> Isoquercitrin. Isoquercitrin + H2O <=> Quercetin + beta-D-Glucose (R13065, EC 3.2.1.21). Catalysed by beta-glucosidase: DM992_08050, DM992_19300.
* Feruloyl-CoA <=> 4-Hydroxy-3-methoxyphenyl-beta-hydroxypropanoyl-CoA. Feruloyl-CoA + H2O <=> 4-Hydroxy-3-methoxyphenyl-beta-hydroxypropanoyl-CoA (R05772, EC 4.1.2.61). Catalysed by feruloyl-CoA hydratase/lyase: DM992_25725.
* 4-Hydroxy-3-methoxyphenyl-beta-hydroxypropanoyl-CoA <=> 4-Hydroxy-3-methoxy-benzaldehyde. 4-Hydroxy-3-methoxyphenyl-beta-hydroxypropanoyl-CoA <=> 4-Hydroxy-3-methoxy-benzaldehyde + Acetyl-CoA (R05773, EC 4.1.2.61). Catalysed by feruloyl-CoA hydratase/lyase: DM992_25725.
* 4-Hydroxy-3-methoxy-benzaldehyde <=> Vanillate. 4-Hydroxy-3-methoxy-benzaldehyde + NAD+ + H2O <=> Vanillate + NADH + H+ (R05699, EC 1.2.1.67). Catalysed by vanillin dehydrogenase: DM992_25720.
* Ferulate <=> Feruloyl-CoA. Ferulate + CoA + ATP <=> Feruloyl-CoA + Products of ATP breakdown (R05744, EC 6.2.1.34). Catalysed by trans-feruloyl-CoA synthase: DM992_03320, DM992_25715.
* 4-Coumaryl alcohol <=> p-Hydroxyphenyl lignin (R04007, EC 1.11.1.21). Catalysed by catalase-peroxidase: katG.
* Coniferyl alcohol <=> Guaiacyl lignin (R02596, EC 1.11.1.21). Catalysed by catalase-peroxidase: katG.
* Sinapyl alcohol <=> Syringyl lignin (R03919, EC 1.11.1.21). Catalysed by catalase-peroxidase: katG.
* Itaconate <=> Itaconyl-CoA. ATP + Itaconate + CoA <=> ADP + Orthophosphate + Itaconyl-CoA (R02404, EC 6.2.1.5). Catalysed by succinyl-CoA synthetase alpha subunit: DM992_06745; succinyl-CoA synthetase beta subunit: DM992_06740.
* Glycerone phosphate <=> Methylglyoxal. Glycerone phosphate <=> Methylglyoxal + Orthophosphate (R01016, EC 4.2.3.3). Catalysed by methylglyoxal synthase: DM992_08595.
* 2-Deoxy-5-keto-D-gluconic acid 6-phosphate <=> 2-Deoxy-5-keto-D-gluconic acid. 2-Deoxy-5-keto-D-gluconic acid + ATP <=> 2-Deoxy-5-keto-D-gluconic acid 6-phosphate + ADP (R05661, EC 2.7.1.92). Catalysed by 5-dehydro-2-deoxygluconokinase: iolC (DM992_14380).
* D-Ribulose 5-phosphate <=> D-Ribulose. ATP + D-Ribulose <=> ADP + D-Ribulose 5-phosphate (R01526, EC 2.7.1.16). Catalysed by ribulokinase: DM992_21590.
* GTP <=> Guanosine 3'-diphosphate 5'-triphosphate. ATP + GTP <=> AMP + Guanosine 3'-diphosphate 5'-triphosphate (R00429, EC 2.7.6.5). Catalysed by GTP pyrophosphokinase: DM992_14125; GTP diphosphokinase / guanosine-3',5'-bis(diphosphate) 3'-diphosphatase: DM992_16650, DM992_35260.
* Guanosine 3'-diphosphate 5'-triphosphate <=> Guanosine 3',5'-bis(diphosphate). Guanosine 3'-diphosphate 5'-triphosphate + H2O <=> Guanosine 3',5'-bis(diphosphate) + Orthophosphate (R03409, EC 3.6.1.11, 3.6.1.40). Catalysed by exopolyphosphatase / guanosine-5'-triphosphate,3'-diphosphate pyrophosphatase: ppx (DM992_15045).
* Guanosine 3',5'-bis(diphosphate) <=> GDP. Guanosine 3',5'-bis(diphosphate) + H2O <=> GDP + Diphosphate (R00336, EC 3.1.7.2). Catalysed by GTP diphosphokinase / guanosine-3',5'-bis(diphosphate) 3'-diphosphatase: DM992_16650, DM992_35260.
* GDP <=> GTP. GTP + Pyruvate <=> GDP + Phosphoenolpyruvate (R00430, EC 2.7.1.40). Catalysed by pyruvate kinase: pyk.
* Guanine <=> GMP. GMP + Diphosphate <=> Guanine + 5-Phospho-alpha-D-ribose 1-diphosphate (R01229, EC 2.4.2.8). Catalysed by hypoxanthine phosphoribosyltransferase: DM992_01060.
* Xanthine <=> Xanthosine 5'-phosphate. Xanthosine 5'-phosphate + Diphosphate <=> Xanthine + 5-Phospho-alpha-D-ribose 1-diphosphate (R02142, EC 2.4.2.8). Catalysed by hypoxanthine phosphoribosyltransferase: DM992_01060.
* Xanthosine 5'-phosphate <=> Xanthosine. Xanthosine 5'-phosphate + H2O <=> Xanthosine + Orthophosphate (R02719, EC 3.1.3.5). Catalysed by 5'/3'-nucleotidase: DM992_11520, DM992_27335.
* Xanthosine <=> Xanthine. Xanthosine + Orthophosphate <=> Xanthine + alpha-D-Ribose 1-phosphate (R02297, EC 2.4.2.1). Catalysed by purine/pyrimidine-nucleoside phosphorylase: DM992_31990.
* dGTP <=> dGMP. dGTP + H2O <=> dGMP + Diphosphate (R01855, EC 3.6.1.-). Catalysed by XTP/dITP diphosphohydrolase: rdgB (DM992_16675).
* dGTP <=> Deoxyguanosine. dGTP + H2O <=> Deoxyguanosine + Triphosphate (R01856, EC 3.1.5.1). Catalysed by dGTPase: DM992_02150.
* Deoxyguanosine <=> dGMP. dGMP + H2O <=> Deoxyguanosine + Orthophosphate (R01968, EC 3.1.3.5). Catalysed by 5'/3'-nucleotidase: DM992_11520, DM992_27335.
* Dihydrofolate <=> Folate. Dihydrofolate + NAD+ <=> Folate + NADH + H+ (R02235, EC 1.5.1.3). Catalysed by dihydrofolate reductase: DM992_16200.
* Folate <=> Tetrahydrofolate. Tetrahydrofolate + 2 NAD+ <=> Folate + 2 NADH + 2 H+ (R00937, EC 1.5.1.3). Catalysed by dihydrofolate reductase: DM992_16200.
* Tetrahydrofolate <=> 10-Formyltetrahydrofolate. 10-Formyltetrahydrofolate + H2O <=> Formate + Tetrahydrofolate (R00944, EC 3.5.1.10). Catalysed by formyltetrahydrofolate deformylase: purU (DM992_05980), purU (DM992_23080).
* Folinic acid <=> 5,10-Methenyltetrahydrofolate. ATP + Folinic acid + H+ <=> ADP + Orthophosphate + 5,10-Methenyltetrahydrofolate (R02301, EC 6.3.3.2). Catalysed by 5-formyltetrahydrofolate cyclo-ligase: DM992_04675.
* Tetrahydrofolate <=> 10-Formyltetrahydrofolate. L-Methionyl-tRNA + 10-Formyltetrahydrofolate <=> Tetrahydrofolate + N-Formylmethionyl-tRNA (R03940, EC 2.1.2.9). Catalysed by methionyl-tRNA formyltransferase: DM992_04165, DM992_11320.
* Tetrahydrofolate <=> 5,10-Methenyltetrahydrofolate. 5'-Phosphoribosylglycinamide + 5,10-Methenyltetrahydrofolate + H2O <=> 5'-Phosphoribosyl-N-formylglycinamide + Tetrahydrofolate (R04326, EC 2.1.2.2). Catalysed by phosphoribosylglycinamide formyltransferase 1: DM992_07550.
* Folate <=> Tetrahydrofolate. Tetrahydrofolate + 2 NADP+ <=> Folate + 2 NADPH + 2 H+ (R00940, EC 1.5.1.3). Catalysed by dihydrofolate reductase: DM992_16200.
* Dihydrofolate <=> Folate. Dihydrofolate + NADP+ <=> Folate + NADPH + H+ (R02236, EC 1.5.1.3). Catalysed by dihydrofolate reductase: DM992_16200.
* L-Methionine <=> Methanethiol. O-Acetyl-L-homoserine + Methanethiol <=> L-Methionine + Acetate (R00651, EC 2.5.1.49). Catalysed by O-acetylhomoserine (thiol)-lyase: DM992_29120.
* Methanethiol <=> Hydrogen sulfide. Methanethiol + Oxygen + H2O <=> Hydrogen sulfide + Formaldehyde + Hydrogen peroxide (R01851, EC 1.8.3.4). Catalysed by methanethiol oxidase: DM992_07090.
* Thiosulfate <=> Sulfite. Thiosulfate + Cyanide ion <=> Sulfite + Thiocyanate (R01931, EC 2.8.1.1). Catalysed by thiosulfate/3-mercaptopyruvate sulfurtransferase: DM992_30175.
* P1,P4-Bis(5'-adenosyl)tetraphosphate <=> ADP. P1,P4-Bis(5'-adenosyl)tetraphosphate + H2O <=> 2 ADP (R00125, EC 3.6.1.41). Catalysed by bis(5'-nucleosyl)-tetraphosphatase (symmetrical): DM992_17260.
* AMP <=> Adenine. AMP + H2O <=> Adenine + D-Ribose 5-phosphate (R00182, EC 3.2.2.4). Catalysed by AMP nucleosidase: DM992_30135.
* AMP <=> Adenosine. ATP + Adenosine <=> ADP + AMP (R00185, EC 2.7.1.20). Catalysed by adenosine kinase: DM992_01000.
* Adenosine <=> Adenine. Adenosine + Orthophosphate <=> Adenine + alpha-D-Ribose 1-phosphate (R01561, EC 2.4.2.1). Catalysed by purine-nucleoside/S-methyl-5'-thioadenosine phosphorylase / adenosine deaminase: pgeF; purine/pyrimidine-nucleoside phosphorylase: DM992_31990.
* AMP <=> Adenine. AMP + Diphosphate <=> Adenine + 5-Phospho-alpha-D-ribose 1-diphosphate (R00190, EC 2.4.2.7). Catalysed by adenine phosphoribosyltransferase: DM992_05965.
* 3',5'-Cyclic AMP <=> AMP. 3',5'-Cyclic AMP + H2O <=> AMP (R00191, EC 3.1.4.53). Catalysed by 3',5'-cyclic-AMP phosphodiesterase: DM992_15410, DM992_37325.
* dATP <=> dADP. dATP + Pyruvate <=> dADP + Phosphoenolpyruvate (R01138, EC 2.7.1.40). Catalysed by pyruvate kinase: pyk.
* dADP <=> dAMP. ATP + dAMP <=> ADP + dADP (R01547, EC 2.7.4.3). Catalysed by adenylate kinase: DM992_07225.
* dAMP <=> Deoxyadenosine. dAMP + H2O <=> Deoxyadenosine + Orthophosphate (R02088, EC 3.1.3.5). Catalysed by 5'/3'-nucleotidase: DM992_11520, DM992_27335.
* Dimethyl sulfone <=> Methanesulfonic acid. Dimethyl sulfone + 2 Reduced FMN + 2 Oxygen <=> Methanesulfonic acid + Formaldehyde + 2 FMN + 2 H2O (R10203, EC 1.14.14.35). Catalysed by dimethylsulfone monooxygenase: sfnG (DM992_35040).
* Methanesulfonic acid <=> Sulfite. Methanesulfonic acid + Reduced FMN + Oxygen <=> FMN + Sulfite + H2O + Formaldehyde (R10206, EC 1.14.14.34, 1.14.14.5). Catalysed by FMN reductase: DM992_23650, msuE (DM992_35045); alkanesulfonate monooxygenase: ssuD (DM992_13360), DM992_18990, DM992_32900.
* L-Methionine <=> L-Methionine S-oxide. L-Methionine + Thioredoxin disulfide + H2O <=> L-Methionine S-oxide + Thioredoxin (R02025, EC 1.8.4.14). Catalysed by L-methionine (R)-S-oxide reductase: DM992_15825.
* Cob(I)yrinate a,c diamide <=> Adenosyl cobyrinate a,c diamide. Cob(I)yrinate a,c diamide + ATP <=> Adenosyl cobyrinate a,c diamide + Triphosphate (R05220, EC 2.5.1.17). Catalysed by cob(I)alamin adenosyltransferase: DM992_00325; cob(I)alamin adenosyltransferase: cobO.
* 1-(5'-Phosphoribosyl)-5-amino-4-imidazolecarboxamide <=> 5-Amino-4-imidazolecarboxyamide. 1-(5'-Phosphoribosyl)-5-amino-4-imidazolecarboxamide + Diphosphate <=> 5-Amino-4-imidazolecarboxyamide + 5-Phospho-alpha-D-ribose 1-diphosphate (R04378, EC 2.4.2.7). Catalysed by adenine phosphoribosyltransferase: DM992_05965.
* Hypoxanthine <=> Adenine. Adenine + H2O <=> Hypoxanthine + Ammonia (R01244, EC 3.5.4.2). Catalysed by adenine deaminase: DM992_16525.
* IMP <=> Hypoxanthine. IMP + Diphosphate <=> Hypoxanthine + 5-Phospho-alpha-D-ribose 1-diphosphate (R01132, EC 2.4.2.8). Catalysed by hypoxanthine phosphoribosyltransferase: DM992_01060.
* Dimethylallyl diphosphate <=> tRNA containing 6-isopentenyladenosine. Dimethylallyl diphosphate + tRNA adenine <=> Diphosphate + tRNA containing 6-isopentenyladenosine (R01122, EC 2.5.1.75). Catalysed by tRNA dimethylallyltransferase: DM992_00175.
* 3-Methyl-2-oxobutanoic acid <=> L-Valine. L-Valine + Pyruvate <=> 3-Methyl-2-oxobutanoic acid + L-Alanine (R01215, EC 2.6.1.66). Catalysed by alanine-synthesizing transaminase: DM992_11350.
* 3-Methyl-2-oxobutanoic acid <=> [Dihydrolipoyllysine-residue (2-methylpropanoyl)transferase] S-(2-methylpropanoyl)dihydrolipoyllysine. 3-Methyl-2-oxobutanoic acid + Enzyme N6-(lipoyl)lysine <=> [Dihydrolipoyllysine-residue (2-methylpropanoyl)transferase] S-(2-methylpropanoyl)dihydrolipoyllysine + CO2 (R01701, EC 1.2.4.4). Catalysed by 2-oxoisovalerate dehydrogenase E1 component subunit alpha: DM992_15375; 2-oxoisovalerate dehydrogenase E1 component subunit beta: DM992_15370.
* 2-Oxobutanoate <=> 2-(alpha-Hydroxypropyl)thiamine diphosphate. 2-Oxobutanoate + Thiamin diphosphate <=> 2-(alpha-Hydroxypropyl)thiamine diphosphate + CO2 (R10996, EC 1.2.4.4). Catalysed by 2-oxoisovalerate dehydrogenase E1 component subunit alpha: DM992_15375; 2-oxoisovalerate dehydrogenase E1 component subunit beta: DM992_15370.
* 2-(alpha-Hydroxypropyl)thiamine diphosphate <=> Enzyme N6-(S-propyldihydrolipoyl)lysine. 2-(alpha-Hydroxypropyl)thiamine diphosphate + Enzyme N6-(lipoyl)lysine <=> Enzyme N6-(S-propyldihydrolipoyl)lysine + Thiamin diphosphate (R10997, EC 1.2.4.4). Catalysed by 2-oxoisovalerate dehydrogenase E1 component subunit alpha: DM992_15375; 2-oxoisovalerate dehydrogenase E1 component subunit beta: DM992_15370.
* (S)-3-Methyl-2-oxopentanoic acid <=> [Dihydrolipoyllysine-residue (2-methylpropanoyl)transferase] S-(2-methylbutanoyl)dihydrolipoyllysine. (S)-3-Methyl-2-oxopentanoic acid + Enzyme N6-(lipoyl)lysine <=> [Dihydrolipoyllysine-residue (2-methylpropanoyl)transferase] S-(2-methylbutanoyl)dihydrolipoyllysine + CO2 (R04225, EC 1.2.4.4). Catalysed by 2-oxoisovalerate dehydrogenase E1 component subunit alpha: DM992_15375; 2-oxoisovalerate dehydrogenase E1 component subunit beta: DM992_15370.
* (S)-2-Methylbutanoyl-CoA <=> [Dihydrolipoyllysine-residue (2-methylpropanoyl)transferase] S-(2-methylbutanoyl)dihydrolipoyllysine. (S)-2-Methylbutanoyl-CoA + Enzyme N6-(dihydrolipoyl)lysine <=> CoA + [Dihydrolipoyllysine-residue (2-methylpropanoyl)transferase] S-(2-methylbutanoyl)dihydrolipoyllysine (R03174, EC 2.3.1.168). Catalysed by 2-oxoisovalerate dehydrogenase E2 component (dihydrolipoyl transacylase): DM992_15365.
* alpha-D-Glucose <=> D-Fructose (R00878, EC 5.3.1.5). Catalysed by xylose isomerase: xylA (DM992_34390).
* D-Fructose <=> D-Fructose 6-phosphate. ATP + D-Fructose <=> ADP + D-Fructose 6-phosphate (R00760, EC 2.7.1.4). Catalysed by fructokinase: DM992_04980, DM992_06985, DM992_13495.
* D-Fructose 1-phosphate <=> Glycerone phosphate. D-Fructose 1-phosphate <=> Glycerone phosphate + D-Glyceraldehyde (R02568, EC 4.1.2.13). Catalysed by fructose-bisphosphate aldolase, class II: DM992_06840.
* D-Mannose <=> D-Mannose 6-phosphate. Protein N(pi)-phospho-L-histidine + D-Mannose <=> Protein histidine + D-Mannose 6-phosphate (R02630, EC 2.7.1.191). Catalysed by mannose PTS system EIIA component: DM992_05560.
* alpha-D-Glucose <=> beta-D-Glucose (R01602, EC 5.1.3.3). Catalysed by aldose 1-epimerase: DM992_00875, DM992_34405.
* beta-D-Glucose <=> beta-D-Glucose 6-phosphate. ATP + beta-D-Glucose <=> ADP + beta-D-Glucose 6-phosphate (R01600, EC 2.7.1.2). Catalysed by glucokinase: DM992_16840, DM992_28470.
* CTP <=> CMP. CTP + H2O <=> CMP + Diphosphate (R00515, EC 3.6.1.-). Catalysed by nucleoside triphosphate pyrophosphatase: DM992_08550.
* CMP <=> Cytidine. CMP + H2O <=> Cytidine + Orthophosphate (R00511, EC 3.1.3.5). Catalysed by 5'/3'-nucleotidase: DM992_11520, DM992_27335.
* Cytidine <=> Uridine. Cytidine + H2O <=> Uridine + Ammonia (R01878, EC 3.5.4.5). Catalysed by cytidine deaminase: DM992_35435.
* Uracil <=> Cytosine. Cytosine + H2O <=> Uracil + Ammonia (R00974, EC 3.5.4.1). Catalysed by cytosine/creatinine deaminase: DM992_22195.
* Cytidine <=> Cytosine. Cytidine + Orthophosphate <=> Cytosine + alpha-D-Ribose 1-phosphate (R02296, EC 2.4.2.2). Catalysed by purine/pyrimidine-nucleoside phosphorylase: DM992_31990.
* CDP <=> CMP. ATP + CMP <=> ADP + CDP (R00512, EC 2.7.4.25). Catalysed by CMP/dCMP kinase: DM992_16380.
* dCTP <=> dUTP. dCTP + H2O <=> dUTP + Ammonia (R02325, EC 3.5.4.13). Catalysed by dCTP deaminase: DM992_07955.
* dUDP <=> dUMP. ATP + dUMP <=> ADP + dUDP (R02098, EC 2.7.4.9). Catalysed by dTMP kinase: DM992_11160.
* D-Lysine <=> 6-Amino-2-oxohexanoate. D-Lysine + 2-Oxo acid <=> 6-Amino-2-oxohexanoate + D-Amino acid (R02851, EC 2.6.1.21). Catalysed by D-alanine transaminase: DM992_05390.
* L-Pipecolate <=> Delta1-Piperideine-2-carboxylate. L-Pipecolate + NAD+ <=> Delta1-Piperideine-2-carboxylate + NADH + H+ (R02201, EC 1.5.1.1). Catalysed by 1-piperideine-2-carboxylate/1-pyrroline-2-carboxylate reductase [NAD(P)H]: DM992_18470.
* L-Serine <=> D-Serine (R00589, EC 5.1.1.10). Catalysed by amino-acid racemase: DM992_09515.
* D-Serine <=> Pyruvate. D-Serine <=> Pyruvate + Ammonia (R00221, EC 4.3.1.18). Catalysed by D-serine dehydratase: DM992_06240.
* L-Serine <=> Dehydroalanine. L-Serine <=> Dehydroalanine + H2O (R00590, EC 4.3.1.17). Catalysed by L-serine dehydratase: DM992_03200, DM992_23495; L-serine/L-threonine ammonia-lyase: DM992_15310.
* L-Serine <=> 5,10-Methylenetetrahydromethanopterin. L-Serine + 5,6,7,8-Tetrahydromethanopterin <=> 5,10-Methylenetetrahydromethanopterin + Glycine + H2O (R09099, EC 2.1.2.1). Catalysed by glycine hydroxymethyltransferase: glyA.
* D-Glycerate <=> 2-Hydroxy-3-oxopropanoate. D-Glycerate + NAD+ <=> 2-Hydroxy-3-oxopropanoate + NADH + H+ (R01745, EC 1.1.1.60). Catalysed by 2-hydroxy-3-oxopropionate reductase: DM992_11225.
* D-Glycerate <=> 2-Hydroxy-3-oxopropanoate. D-Glycerate + NADP+ <=> 2-Hydroxy-3-oxopropanoate + NADPH + H+ (R01747, EC 1.1.1.60). Catalysed by 2-hydroxy-3-oxopropionate reductase: DM992_11225.
* Chitin <=> N-Acetyl-D-glucosamine. Chitin + H2O <=> N-Acetyl-D-glucosamine + Chitin (R01206, EC 3.2.1.14). Catalysed by chitinase: DM992_12790.
* N-Acetyl-D-glucosamine <=> N-Acetyl-alpha-D-glucosamine 1-phosphate. N-Acetyl-D-glucosamine + ATP <=> N-Acetyl-alpha-D-glucosamine 1-phosphate + ADP (R08968, EC 2.7.1.162, 2.7.1.-). Catalysed by N-acetylmuramate 1-kinase: DM992_06420.
* Chitin <=> Chitobiose. Chitin + H2O <=> Chitobiose + Chitin (R02334, EC 3.2.1.14). Catalysed by chitinase: DM992_12790.
* Chitobiose <=> N-Acetyl-D-glucosamine. Chitobiose + H2O <=> 2 N-Acetyl-D-glucosamine (R00022, EC 3.2.1.52). Catalysed by beta-N-acetylhexosaminidase: DM992_15900; hexosaminidase: DM992_05775.
* Uroporphyrinogen I <=> Coproporphyrinogen I. Uroporphyrinogen I <=> Coproporphyrinogen I + 4 CO2 (R04972, EC 4.1.1.37). Catalysed by uroporphyrinogen decarboxylase: DM992_03355.
* Heme <=> Heme O. Heme + H2O + trans,trans-Farnesyl diphosphate <=> Heme O + Diphosphate (R07411, EC 2.5.1.141). Catalysed by heme o synthase: DM992_05685.
* Heme O <=> Heme A. Heme O + H2O + 2 Acceptor <=> Heme A + 2 Reduced acceptor (R07412, EC 1.17.99.9). Catalysed by heme a synthase: DM992_05680.
* L-Proline <=> 1-Pyrroline-2-carboxylate. L-Proline + NAD+ <=> 1-Pyrroline-2-carboxylate + NADH + H+ (R01246, EC 1.5.1.1). Catalysed by 1-piperideine-2-carboxylate/1-pyrroline-2-carboxylate reductase [NAD(P)H]: DM992_18470.
* L-Proline <=> 1-Pyrroline-2-carboxylate. L-Proline + NADP+ <=> 1-Pyrroline-2-carboxylate + NADPH + H+ (R01249, EC 1.5.1.1). Catalysed by 1-piperideine-2-carboxylate/1-pyrroline-2-carboxylate reductase [NAD(P)H]: DM992_18470.
* Hydroxyproline <=> L-1-Pyrroline-3-hydroxy-5-carboxylate. Hydroxyproline + NAD+ <=> L-1-Pyrroline-3-hydroxy-5-carboxylate + NADH + H+ (R03291, EC 1.5.1.2). Catalysed by pyrroline-5-carboxylate reductase: DM992_00355.
* Hydroxyproline <=> L-1-Pyrroline-3-hydroxy-5-carboxylate. Hydroxyproline + NADP+ <=> L-1-Pyrroline-3-hydroxy-5-carboxylate + NADPH + H+ (R03293, EC 1.5.1.2). Catalysed by pyrroline-5-carboxylate reductase: DM992_00355.
* L-Proline <=> D-Proline (R01255, EC 5.1.1.4). Catalysed by proline racemase: DM992_18455.
* alpha-D-Ribose 1-phosphate <=> D-Ribose 5-phosphate (R01057, EC 5.4.2.2). Catalysed by phosphomannomutase / phosphoglucomutase: DM992_17145.
